Serinicoccus-marinus (paromita98/RECONSTRUCTION-OF-GENOME-SCALE-METABOLIC-MODEL): L-homophenylalanine biosynthesis
Organism: Serinicoccus marinus
3 reactions and 1 gene.

- Pyruvate + L-Phenylalanine ⇌ L-Alanine + Phenylpyruvate in the cytosol. L-phenylalanine:pyruvate aminotransferase (EC 2.6.1.58), no gene assigned.
- Pyruvate + L-Tyrosine ⇌ L-Alanine + p-hydroxyphenylpyruvate in the cytosol. L-tyrosine:pyruvate aminotransferase (EC 2.6.1.58), no gene assigned.
- 2-Oxoglutarate + L-Phenylalanine ⇌ L-Glutamate + Phenylpyruvate in the cytosol. L-Phenylalanine:2-oxoglutarate aminotransferase (EC 2.6.1.1, 2.6.1.57, 2.6.1.27), encoded by NZ_CP043808_1_2527599_2528771.